A KEGG organism pathway
Organism: Acidihalobacter aeolianus (Prokaryotes > Bacteria > other Gammaproteobacteria > Acidihalobacter)
The steps and any description are KEGG's general ones. This genome's genes are matched to them by orthology.

## Reaction sequence 1
(1) D-Fructose 6-phosphate => D-Glucosamine 6-phosphate. L-Glutamine + D-Fructose 6-phosphate <=> L-Glutamate + D-Glucosamine 6-phosphate (R00768, EC 2.6.1.16). Catalysed by glutamine---fructose-6-phosphate transaminase (isomerizing): BJI67_15620.
(2) D-Glucosamine 6-phosphate => alpha-D-Glucosamine 1-phosphate. alpha-D-Glucosamine 1-phosphate <=> D-Glucosamine 6-phosphate (R02060, EC 5.4.2.10). Catalysed by phosphoglucosamine mutase: BJI67_09845.
(3) alpha-D-Glucosamine 1-phosphate => N-Acetyl-alpha-D-glucosamine 1-phosphate. Acetyl-CoA + alpha-D-Glucosamine 1-phosphate <=> CoA + N-Acetyl-alpha-D-glucosamine 1-phosphate (R05332, EC 2.3.1.157). Catalysed by bifunctional UDP-N-acetylglucosamine pyrophosphorylase / glucosamine-1-phosphate N-acetyltransferase: BJI67_15625.
(4) N-Acetyl-alpha-D-glucosamine 1-phosphate => UDP-N-acetyl-alpha-D-glucosamine. UTP + N-Acetyl-alpha-D-glucosamine 1-phosphate <=> Diphosphate + UDP-N-acetyl-alpha-D-glucosamine (R00416, EC 2.7.7.23). Catalysed by bifunctional UDP-N-acetylglucosamine pyrophosphorylase / glucosamine-1-phosphate N-acetyltransferase: BJI67_15625.
(5) UDP-N-acetyl-alpha-D-glucosamine => UDP-N-acetyl-3-(1-carboxyvinyl)-D-glucosamine. Phosphoenolpyruvate + UDP-N-acetyl-alpha-D-glucosamine <=> UDP-N-acetyl-3-(1-carboxyvinyl)-D-glucosamine + Orthophosphate (R00660, EC 2.5.1.7). Catalysed by UDP-N-acetylglucosamine 1-carboxyvinyltransferase: BJI67_13490.
(6) UDP-N-acetyl-3-(1-carboxyvinyl)-D-glucosamine => UDP-N-acetylmuramate. UDP-N-acetylmuramate + NAD+ <=> UDP-N-acetyl-3-(1-carboxyvinyl)-D-glucosamine + NADH + H+ (R03191, EC 1.3.1.98). Catalysed by UDP-N-acetylmuramate dehydrogenase: BJI67_13360. Alternatively: UDP-N-acetylmuramate + NADP+ <=> UDP-N-acetyl-3-(1-carboxyvinyl)-D-glucosamine + NADPH + H+ (R03192, EC 1.3.1.98). Catalysed by UDP-N-acetylmuramate dehydrogenase: BJI67_13360.

## Reaction sequence 2
(1) Sedoheptulose 7-phosphate <=> D-glycero-beta-D-manno-Heptose 7-phosphate (R05645, EC 5.3.1.28). Catalysed by D-sedoheptulose 7-phosphate isomerase: BJI67_13440.
(2) D-glycero-beta-D-manno-Heptose 7-phosphate => D-glycero-beta-D-manno-Heptose 1,7-bisphosphate. ATP + D-glycero-beta-D-manno-Heptose 7-phosphate <=> ADP + D-glycero-beta-D-manno-Heptose 1,7-bisphosphate (R05646, EC 2.7.1.167). Catalysed by D-beta-D-heptose 7-phosphate kinase / D-beta-D-heptose 1-phosphate adenosyltransferase: BJI67_03080.
(3) D-glycero-beta-D-manno-Heptose 1,7-bisphosphate => D-glycero-beta-D-manno-Heptose 1-phosphate. D-glycero-beta-D-manno-Heptose 1,7-bisphosphate + H2O <=> D-glycero-beta-D-manno-Heptose 1-phosphate + Orthophosphate (R05647, EC 3.1.3.82). Catalysed by D-glycero-D-manno-heptose 1,7-bisphosphate phosphatase: BJI67_01225.
(4) D-glycero-beta-D-manno-Heptose 1-phosphate => ADP-D-glycero-beta-D-manno-heptose. ATP + D-glycero-beta-D-manno-Heptose 1-phosphate <=> Diphosphate + ADP-D-glycero-beta-D-manno-heptose (R05644, EC 2.7.7.70). Catalysed by D-beta-D-heptose 7-phosphate kinase / D-beta-D-heptose 1-phosphate adenosyltransferase: BJI67_03080.
(5) ADP-D-glycero-beta-D-manno-heptose <=> ADP-L-glycero-beta-D-manno-heptose (R05176, EC 5.1.3.20). Catalysed by ADP-L-glycero-D-manno-heptose 6-epimerase: BJI67_03085.

## Reaction sequence 3
(1) D-Ribulose 5-phosphate => D-Arabinose 5-phosphate. D-Arabinose 5-phosphate <=> D-Ribulose 5-phosphate (R01530, EC 5.3.1.13). Catalysed by arabinose-5-phosphate isomerase: BJI67_13535.
(2) D-Arabinose 5-phosphate => 3-Deoxy-D-manno-octulosonate 8-phosphate. 3-Deoxy-D-manno-octulosonate 8-phosphate + Orthophosphate <=> Phosphoenolpyruvate + D-Arabinose 5-phosphate + H2O (R03254, EC 2.5.1.55). Catalysed by 2-dehydro-3-deoxyphosphooctonate aldolase (KDO 8-P synthase): BJI67_07275.
(3) 3-Deoxy-D-manno-octulosonate 8-phosphate => 3-Deoxy-D-manno-octulosonate. 3-Deoxy-D-manno-octulosonate 8-phosphate + H2O <=> 3-Deoxy-D-manno-octulosonate + Orthophosphate (R03350, EC 3.1.3.45). Catalysed by 3-deoxy-D-manno-octulosonate 8-phosphate phosphatase (KDO 8-P phosphatase): BJI67_13540.
(4) 3-Deoxy-D-manno-octulosonate => CMP-3-deoxy-D-manno-octulosonate. CTP + 3-Deoxy-D-manno-octulosonate <=> Diphosphate + CMP-3-deoxy-D-manno-octulosonate (R03351, EC 2.7.7.38). Catalysed by 3-deoxy-manno-octulosonate cytidylyltransferase (CMP-KDO synthetase): BJI67_08175.

## Reaction sequence 4
(1) D-Glucose 1-phosphate => dTDP-glucose. dTTP + D-Glucose 1-phosphate <=> Diphosphate + dTDP-glucose (R02328, EC 2.7.7.24). Catalysed by glucose-1-phosphate thymidylyltransferase: BJI67_10680.
(2) dTDP-glucose => dTDP-4-oxo-6-deoxy-D-glucose. dTDP-glucose <=> dTDP-4-oxo-6-deoxy-D-glucose + H2O (R06513, EC 4.2.1.46). Catalysed by dTDP-glucose 4,6-dehydratase: BJI67_10690.
(3) dTDP-4-oxo-6-deoxy-D-glucose <=> dTDP-4-dehydro-beta-L-rhamnose (R06514, EC 5.1.3.13). Catalysed by dTDP-4-dehydrorhamnose 3,5-epimerase: BJI67_10675.
(4) dTDP-4-dehydro-beta-L-rhamnose => dTDP-L-rhamnose. dTDP-L-rhamnose + NADP+ <=> dTDP-4-dehydro-beta-L-rhamnose + NADPH + H+ (R02777, EC 1.1.1.133). Catalysed by dTDP-4-dehydrorhamnose reductase: BJI67_10685.

## Reaction sequence 5
(1) 1,6-Anhydro-N-acetyl-beta-muramate => N-Acetylmuramic acid 6-phosphate. ATP + 1,6-Anhydro-N-acetyl-beta-muramate + H2O <=> ADP + N-Acetylmuramic acid 6-phosphate (R12755, EC 2.7.1.170). Catalysed by anhydro-N-acetylmuramic acid kinase: BJI67_12320.
(2) N-Acetylmuramic acid 6-phosphate => N-Acetylmuramate. N-Acetylmuramic acid 6-phosphate + H2O <=> N-Acetylmuramate + Orthophosphate (R11785, EC 3.1.3.105). Catalysed by N-acetyl-D-muramate 6-phosphate phosphatase: BJI67_09165.
(3) N-Acetylmuramate => N-Acetylmuramic acid alpha-1-phosphate. N-Acetylmuramate + ATP <=> N-Acetylmuramic acid alpha-1-phosphate + ADP (R11024, EC 2.7.1.221). Catalysed by N-acetylmuramate 1-kinase: BJI67_04440.
(4) N-Acetylmuramic acid alpha-1-phosphate => UDP-N-acetylmuramate. N-Acetylmuramic acid alpha-1-phosphate + UTP <=> UDP-N-acetylmuramate + Diphosphate (R11025, EC 2.7.7.99). Catalysed by N-acetyl-alpha-D-muramate 1-phosphate uridylyltransferase: BJI67_04435.

## Reaction sequence 6
(1) alpha-D-Glucose => alpha-D-Glucose 6-phosphate. ATP + alpha-D-Glucose <=> ADP + alpha-D-Glucose 6-phosphate (R01786, EC 2.7.1.2). Catalysed by glucokinase: BJI67_04325.
(2) alpha-D-Glucose 6-phosphate => D-Glucose 1-phosphate. D-Glucose 1-phosphate <=> alpha-D-Glucose 6-phosphate (R00959, EC 5.4.2.2). Catalysed by phosphoglucomutase: BJI67_07540; phosphomannomutase / phosphoglucomutase: BJI67_15115.
(3) D-Glucose 1-phosphate => UDP-glucose. UTP + D-Glucose 1-phosphate <=> Diphosphate + UDP-glucose (R00289, EC 2.7.7.9). Catalysed by UTP--glucose-1-phosphate uridylyltransferase: BJI67_09095.

## Reaction sequence 7
(1) D-Fructose 6-phosphate <=> D-Mannose 6-phosphate. D-Mannose 6-phosphate <=> D-Fructose 6-phosphate (R00772, EC 5.3.1.8). Catalysed by mannose-1-phosphate guanylyltransferase / mannose-6-phosphate isomerase: BJI67_10760, BJI67_11220.
(2) D-Mannose 6-phosphate <=> D-Mannose 1-phosphate (R01818, EC 5.4.2.8). Catalysed by phosphomannomutase: BJI67_08850, BJI67_10695; phosphomannomutase / phosphoglucomutase: BJI67_15115.
(3) D-Mannose 1-phosphate => GDP-mannose. GTP + D-Mannose 1-phosphate <=> Diphosphate + GDP-mannose (R00885, EC 2.7.7.13). Catalysed by mannose-1-phosphate guanylyltransferase / mannose-6-phosphate isomerase: BJI67_10760, BJI67_11220.

## Reaction sequence 8
(1) GDP-mannose => GDP-4-dehydro-6-deoxy-D-mannose. GDP-mannose <=> GDP-4-dehydro-6-deoxy-D-mannose + H2O (R00888, EC 4.2.1.47). Catalysed by GDPmannose 4,6-dehydratase: BJI67_10715.
(2) GDP-4-dehydro-6-deoxy-D-mannose => GDP-6-deoxy-D-talose. GDP-6-deoxy-D-talose + NAD+ <=> GDP-4-dehydro-6-deoxy-D-mannose + NADH + H+ (R03396, EC 1.1.1.135). Catalysed by GDP-6-deoxy-D-talose 4-dehydrogenase: BJI67_10710. Alternatively: GDP-6-deoxy-D-talose + NADP+ <=> GDP-4-dehydro-6-deoxy-D-mannose + NADPH + H+ (R03398, EC 1.1.1.135). Catalysed by GDP-6-deoxy-D-talose 4-dehydrogenase: BJI67_10710.

## Reaction sequence 9
(1) UDP-glucose => UDP-glucuronate. UDP-glucose + H2O + 2 NAD+ <=> UDP-glucuronate + 2 NADH + 2 H+ (R00286, EC 1.1.1.22). Catalysed by UDPglucose 6-dehydrogenase: BJI67_08780, BJI67_08790, BJI67_11560.
(2) UDP-glucuronate <=> UDP-D-galacturonate (R01385, EC 5.1.3.6). Catalysed by UDP-glucuronate 4-epimerase: BJI67_10240.

## Reaction sequence 10 (genes listed for only part of it)
(1) D-Glucose 1-phosphate => CDP-glucose. CTP + D-Glucose 1-phosphate <=> Diphosphate + CDP-glucose (R00956, EC 2.7.7.33). Catalysed by glucose-1-phosphate cytidylyltransferase: BJI67_10740.
(2) CDP-glucose => CDP-4-dehydro-6-deoxy-D-glucose. CDP-glucose <=> CDP-4-dehydro-6-deoxy-D-glucose + H2O (R02426, EC 4.2.1.45). Catalysed by CDP-glucose 4,6-dehydratase: BJI67_10735.
(3) CDP-4-dehydro-6-deoxy-D-glucose => CDP-4-dehydro-3,6-dideoxy-D-glucose. CDP-4-dehydro-3,6-dideoxy-D-glucose + NAD+ + H2O <=> CDP-4-dehydro-6-deoxy-D-glucose + NADH + H+ (R03391, EC 1.17.1.1). Catalysed by CDP-4-dehydro-6-deoxyglucose reductase, E3: BJI67_00055. Alternatively: CDP-4-dehydro-3,6-dideoxy-D-glucose + NADP+ + H2O <=> CDP-4-dehydro-6-deoxy-D-glucose + NADPH + H+ (R03392, EC 1.17.1.1). Catalysed by CDP-4-dehydro-6-deoxyglucose reductase, E3: BJI67_00055.
(4) CDP-4-dehydro-3,6-dideoxy-D-glucose => CDP-abequose. Reaction R08711. No gene is listed for this step.

## Reaction sequence 11 (genes listed for only part of it)
(1) Sedoheptulose 7-phosphate <=> D-glycero-alpha-D-manno-Heptose 7-phosphate (R09769, EC 5.3.1.28). Catalysed by D-sedoheptulose 7-phosphate isomerase: BJI67_13440.
(2) D-glycero-alpha-D-manno-Heptose 7-phosphate => D-glycero-alpha-D-manno-Heptose 1,7-bisphosphate. Reaction R09770. No gene is listed for this step.
(3) D-glycero-alpha-D-manno-Heptose 1,7-bisphosphate => D-glycero-alpha-D-manno-Heptose 1-phosphate. D-glycero-alpha-D-manno-Heptose 1,7-bisphosphate + H2O <=> D-glycero-alpha-D-manno-Heptose 1-phosphate + Orthophosphate (R09771, EC 3.1.3.83). Catalysed by D-glycero-D-manno-heptose 1,7-bisphosphate phosphatase: BJI67_01225.
(4) D-glycero-alpha-D-manno-Heptose 1-phosphate => GDP-D-glycero-alpha-D-manno-heptose. Reaction R09772. No gene is listed for this step.

## Reaction sequence 12 (genes listed for only part of it)
(1) UDP-N-acetyl-alpha-D-glucosamine => UDP-N-acetyl-2-amino-2-deoxy-D-glucuronate. UDP-N-acetyl-alpha-D-glucosamine + 2 NAD+ + H2O <=> UDP-N-acetyl-2-amino-2-deoxy-D-glucuronate + 2 NADH + 2 H+ (R00421, EC 1.1.1.136). Catalysed by UDP-N-acetyl-D-glucosamine/UDP-N-acetyl-D-galactosamine dehydrogenase: BJI67_10235.
(2) UDP-N-acetyl-2-amino-2-deoxy-D-glucuronate <=> UDP-N-acetyl-D-galactosaminuronic acid. Reaction R08706. No gene is listed for this step.
(3) From the substrate of step 1: UDP-N-acetyl-alpha-D-glucosamine <=> UDP-N-acetyl-D-galactosamine. Reaction R00418. No gene is listed for this step.
(4) UDP-N-acetyl-D-galactosamine => UDP-N-acetyl-D-galactosaminuronic acid. UDP-N-acetyl-D-galactosamine + 2 NAD+ + H2O <=> UDP-N-acetyl-D-galactosaminuronic acid + 2 NADH + 2 H+ (R06894, EC 1.1.1.-). Catalysed by UDP-N-acetyl-D-glucosamine/UDP-N-acetyl-D-galactosamine dehydrogenase: BJI67_10235.

## Further reactions
UDP-glucose <=> UDP-alpha-D-galactose (R00291, EC 5.1.3.2). Catalysed by UDP-glucose 4-epimerase: BJI67_07020.
D-Glucose 1-phosphate => ADP-glucose. ATP + D-Glucose 1-phosphate <=> Diphosphate + ADP-glucose (R00948, EC 2.7.7.27). Catalysed by glucose-1-phosphate adenylyltransferase: BJI67_08425.
alpha-D-Glucose 6-phosphate <=> D-Fructose 6-phosphate (R13199, EC 5.3.1.9). Catalysed by glucose-6-phosphate isomerase: BJI67_05050.
N-Acetyl-D-glucosamine => N-Acetyl-alpha-D-glucosamine 1-phosphate. N-Acetyl-D-glucosamine + ATP <=> N-Acetyl-alpha-D-glucosamine 1-phosphate + ADP (R08968, EC 2.7.1.162, 2.7.1.-). Catalysed by N-acetylmuramate 1-kinase: BJI67_04440.
D-Fructose => D-Fructose 6-phosphate. ATP + D-Fructose <=> ADP + D-Fructose 6-phosphate (R00760, EC 2.7.1.4). Catalysed by fructokinase: BJI67_02125, BJI67_11655.

The pathway described above: Biosynthesis of nucleotide sugars - Acidihalobacter aeolianus
KEGG pathway aaeo01250
Class: Pathway map

## Modules complete in this genome
CMP-KDO biosynthesis, ribulose-5P => CMP-KDO (M00063)
ADP-LDmanHep biosynthesis, sedoheptulose-7P => ADP-LDmanHep (M00064)
UDP-Glc biosynthesis, Glc => UDP-Glc (M00549)
dTDP-L-Rha biosynthesis, Glc-1P => dTDP-L-Rha (M00793)
UDP-GlcNAc biosynthesis, prokaryotes, Fru-6P => UDP-GlcNAc (M00909)
UDP-MurNAc biosynthesis, Fru-6P => UDP-MurNAc (M00995)
UDP-GlcA/GalA biosynthesis, UDP-Glc => UDP-GlcA => UDP-GalA (M00999)
UDP-MurNAc biosynthesis, anhMurNAc => UDP-MurNAc (M00996)
GDP-Man biosynthesis, Fru-6P => GDP-Man (M01000)
GDP-6-deoxy-Tal biosynthesis, GDP-Man => GDP-6-deoxy-Tal (M01019)
